blankName (saracardoso/Metabolic_Models): Bile acid biosynthesis (part 2 of 2)
Organism: Homo sapiens
230 reactions and 97 genes.

reaction | equation | compartment | EC | gene rule | PMID
MAR01693 | 3alpha,7alpha-dihydroxy-5beta-cholestan-26-al + NADPH + O2 => 3alpha,7alpha-dihydroxy-5beta-cholestanate + H2O + NADP+ | mitochondria | 1.14.13.15 | CYP27A1 | 1708392, 9660774 Closed in the default model.
RE1807M | 3alpha,7alpha-dihydroxy-5beta-cholestan-26-al + H2O + NADP+ => 3alpha,7alpha-dihydroxy-5beta-cholestanate + 2 H+ + NADPH | mitochondria | 1.14.13.67 | CYP27A1 | 9660774 Closed in the default model.
5-Beta-Cytochrome P450, Family 27, Subfamily A, Polypeptide 1 | 5beta-cholestane-3alpha,7alpha,26-triol + H+ + NADPH + O2 => 3alpha,7alpha-dihydroxy-5beta-cholestan-26-al + 2 H2O + NADP+ | mitochondria | 1.14.13.15 | CYP27A1 | - Closed in the default model.
RE1804M | 5beta-cholestane-3alpha,7alpha,26-triol + NAD+ => 3alpha,7alpha-dihydroxy-5beta-cholestan-26-al + H+ + NADH | mitochondria | 1.5.3.11 | CYP27A1 | 9660774 Closed in the default model.
MAR01687 | 5beta-cholestane-3alpha,7alpha-diol + H+ + NADPH + O2 => 5beta-cholestane-3alpha,7alpha,27-triol + H2O + NADP+ | mitochondria | 1.14.15.15 | CYP27A1 | 11454857 Closed in the default model.
MAR01689 | 5beta-cholestane-3alpha,7alpha,27-triol + NAD+ => 3alpha,7alpha-dihydroxy-5beta-cholestan-27-al + H+ + NADH | mitochondria | 1.14.15.15 | CYP27A1 | 9660774 Closed in the default model.
MAR01691 | 3alpha,7alpha-dihydroxy-5beta-cholestan-27-al + H2O + NADP+ => 3alpha,7alpha-dihydroxy-5beta-cholestanate + 2 H+ + NADPH | mitochondria | 1.14.13.15 | CYP27A1 | 9660774 Closed in the default model.
MAR01699 | 3alpha,7alpha-dihydroxy-5beta-cholestanate + ATP + CoA => 25(R)DHCA-CoA + AMP + PPi | endoplasmic reticulum | 6.2.1.28, 6.2.1.7 | SLC27A5 or SLC27A2 | 10198260, 12543708, 3183523 Closed in the default model.
MAR01700 | 3alpha,7alpha-dihydroxy-5beta-cholestanate + ATP + CoA => 25(R)DHCA-CoA + AMP + PPi | peroxisome | 6.2.1.28, 6.2.1.7 | SLC27A5 or SLC27A2 | 10198260, 12543708, 3183523 Closed in the default model.
MAR01703 | 25(R)DHCA-CoA => 25(S)DHCA-CoA | peroxisome | 5.1.99.4 | AMACR | 7649182, 11060344, 10655068 Closed in the default model.
MAR01704 | 25(S)DHCA-CoA + O2 => 3alpha,7alpha-dihydroxy-5beta-cholest-24-enoyl-CoA + H2O2 | peroxisome | 1.17.99.3 | ACOX2 | 8943006, 8387517 Closed in the default model.
MAR01706 | 3alpha,7alpha-dihydroxy-5beta-cholest-24-enoyl-CoA + H2O => (24R,25R)3alpha,7alpha,24-trihydroxy-5beta-cholestanoyl-CoA | peroxisome | 4.2.1.107 | ACAA1 and EHHADH and HSD17B4 | 8902629 Closed in the default model.
MAR01708 | (24R,25R)3alpha,7alpha,24-trihydroxy-5beta-cholestanoyl-CoA + NAD+ => 3alpha,7alpha-dihydroxy-24-oxo-5beta-cholestanoyl coa + H+ + NADH | peroxisome | 4.2.1.107 | ACAA1 and EHHADH and HSD17B4 | 8902629 Closed in the default model.
MAR01710 | 3alpha,7alpha-dihydroxy-24-oxo-5beta-cholestanoyl coa + CoA => chenodeoxycholoyl-CoA + propanoyl-CoA | peroxisome | 2.3.1.176, 2.3.1.154 | ACAA1 or SCP2 or MYO5B | 1703300, 10706581 Closed in the default model.
MAR01720 | chenodeoxycholoyl-CoA + taurine => CoA + taurochenodeoxycholate | peroxisome | 2.3.1.65 | BAAT | 12810727, 6884990
Bile Acid Coenzyme A: Amino Acid N-Acyltransferase | chenodeoxycholoyl-CoA + glycine => CoA + glycochenodeoxycholate | peroxisome | 2.3.1.65 | BAAT | - Closed in the default model.
Hydroxysteroid (17-Beta) Dehydrogenase 4 | (24R,25R)3alpha,7alpha,24-trihydroxy-5beta-cholestanoyl-CoA + 2 H+ + 2 NADPH + O2 => 3alpha,7alpha-dihydroxy-5beta-cholest-24-enoyl-CoA + 3 H2O + 2 NADP+ | peroxisome | - | HSD17B4 | - Closed in the default model.
Acyl-Coenzyme A Oxidase 2, Branched Chain | 3alpha,7alpha-dihydroxy-5beta-cholest-24-enoyl-CoA + FADH2 + 0.5 O2 => (24R,25R)3alpha,7alpha,24-trihydroxy-5beta-cholestanoyl-CoA + FAD | peroxisome | 1.3.3.6 | ACOX2 | 11181649 Closed in the default model.
Peroxisomal Thiolase 2 | 7 3alpha,7alpha-dihydroxy-5beta-cholest-24-enoyl-CoA + 3 CO2 + 8 CoA + 2 H2O => 8 propanoyl-CoA + 7 Chenodeoxyglycocholoyl Coenzyme A | peroxisome | 2.7.7.4 | SCP2 | 1703300
Bile Acid Coenzyme A: Amino Acid N-Acyltransferase | glycine + Chenodeoxyglycocholoyl Coenzyme A => CoA + glycochenodeoxycholate | peroxisome | 2.3.1.65 | BAAT | -
Alpha-Methylacyl Coenzyme A Racemase (Reductase) | 25(R)DHCA-CoA + 0.5 O2 => 3alpha,7alpha-dihydroxy-5beta-cholest-24-enoyl-CoA + H2O | peroxisome | 5.1.99.4 | AMACR | -
Propionyl Coenzyme A C2-Trimethyltridecanoyltransferase | 25(R)DHCA-CoA + CoA + O2 => chenodeoxycholoyl-CoA + H2O + propanoyl-CoA | peroxisome | 2.3.1.154 | SCP2 | 10706581
MAR01727 | AMP + chenodeoxycholoyl-CoA + PPi => ATP + chenodiol + CoA | endoplasmic reticulum | 6.2.1.7 | SLC27A5 or SLC27A2 | 10749848, 10884298, 15026425, 438652, 6173037 Closed in the default model.
MAR01735 | cholesterol + H+ + NADPH + O2 => 24-hydroxycholesterol + H2O + NADP+ | cytosol | 1.14.13.98 | CYP46A1 | 14640697, 10377398
MAR01737 | 24-hydroxycholesterol + H+ + NADPH + O2 => cholest-5-ene-3beta,7alpha,24(S)-triol + H2O + NADP+ | cytosol | 1.14.13.99 | CYP39A1 | 10748047 Closed in the default model.
MAR01738 | cholest-5-ene-3beta,7alpha,24(S)-triol + NAD+ => 4-cholesten-7alpha,24(S)-diol-3-one + H+ + NADH | cytosol | 1.1.1.181 | HSD3B7 | 12679481, 11067870 Closed in the default model.
MAR01739 | 4-cholesten-7alpha,24(S)-diol-3-one + H+ + NADPH + O2 => 4-cholesten-7alpha,12alpha,24(S)-triol-3-one + H2O + NADP+ | cytosol | 1.14.13.95 | CYP8B1 | 10051404 Closed in the default model.
MAR01740 | 4-cholesten-7alpha,12alpha,24(S)-triol-3-one + H+ + NADPH => 5beta-cholestan-7alpha,12alpha,24(S)-triol-3-one + NADP+ | cytosol | 1.3.1.3 | AKR1D1 | 7508385 Closed in the default model.
MAR01742 | 5beta-cholestan-7alpha,12alpha,24(S)-triol-3-one + H+ + NADPH => 5beta-cholestan-3alpha,7alpha,12alpha,24(S)-tetrol + NADP+ | cytosol | 1.1.1.50 | AKR1C4 | 11158055 Closed in the default model.
MAR01741 | 4-cholesten-7alpha,24(S)-diol-3-one + H+ + NADPH => 5beta-cholestan-7alpha,24(S)-diol-3-one + NADP+ | cytosol | 1.3.1.3 | AKR1D1 | 7508385 Closed in the default model.
MAR01743 | 5beta-cholestan-7alpha,24(S)-diol-3-one + H+ + NADPH => 5beta-cholestan-3alpha,7alpha,24(S)-triol + NADP+ | cytosol | 1.1.1.50 | AKR1C4 | 11158055 Closed in the default model.
MAR01746 | 5beta-cholestan-3alpha,7alpha,12alpha,24(S)-tetrol + H+ + NADPH + O2 => 5beta-cholestan-3alpha,7alpha,12alpha,24(S),27-pentol + H2O + NADP+ | mitochondria | 1.14.13.15 | CYP27A1 | 1708392, 2019602, 9660774 Closed in the default model.
MAR01748 | 5beta-cholestan-3alpha,7alpha,12alpha,24(S),27-pentol + H+ + NADPH + O2 => 3alpha,7alpha,12alpha,24(S)-tetrahydroxy-5beta-cholestan-27-al + 2 H2O + NADP+ | mitochondria | 1.14.13.15 | CYP27A1 | 1708392, 9660774 Closed in the default model.
MAR01750 | 3alpha,7alpha,12alpha,24(S)-tetrahydroxy-5beta-cholestan-27-al + NADPH + O2 => H2O + NADP+ + tetraHCA | mitochondria | 1.14.13.15 | CYP27A1 | 1708392, 9660774 Closed in the default model.
MAR01747 | 5beta-cholestan-3alpha,7alpha,24(S)-triol + H+ + NADPH + O2 => 5beta-cholestan-3alpha,7alpha,24(S),27-tetrol + H2O + NADP+ | mitochondria | 1.14.13.15 | CYP27A1 | 1708392, 2019602, 9660774 Closed in the default model.
MAR01749 | 5beta-cholestan-3alpha,7alpha,24(S),27-tetrol + H+ + NADPH + O2 => 3alpha,7alpha,24(S)-trihydroxy-5beta-cholestan-27-al + 2 H2O + NADP+ | mitochondria | 1.14.13.15 | CYP27A1 | 1708392, 9660774 Closed in the default model.
MAR01751 | 3alpha,7alpha,24(S)-trihydroxy-5beta-cholestan-27-al + NADPH + O2 => 3,7,24THCA + H2O + NADP+ | mitochondria | 1.14.13.15 | CYP27A1 | 1708392, 9660774 Closed in the default model.
MAR01754 | ATP + CoA + tetraHCA => 25(R)TetraHCA-CoA + AMP + PPi | cytosol | 6.2.1.7 | SLC27A5 or SLC27A2 | 10479480, 10749848, 11980911 Closed in the default model.
MAR01756 | 3,7,24THCA + ATP + CoA => 3,7,24THCA-CoA + AMP + PPi | cytosol | 6.2.1.7 | SLC27A5 or SLC27A2 | 10479480, 10749848, 11980911 Closed in the default model.
MAR01760 | 25(R)TetraHCA-CoA => (24R,25R)3alpha,7alpha,12alpha,24-tetrahydroxy-5beta-cholestanoyl-CoA | peroxisome | 5.1.99.4 | AMACR | 7649182, 11060344, 10655068 Closed in the default model.
MAR01761 | 3,7,24THCA-CoA => (24R,25R)3alpha,7alpha,24-trihydroxy-5beta-cholestanoyl-CoA | peroxisome | 5.1.99.4 | AMACR | 7649182, 11060344, 10655068 Closed in the default model.
MAR01762 | cholesterol + H+ + NADPH + O2 => 27-hydroxycholesterol + H2O + NADP+ | mitochondria | 1.14.13.15 | CYP27A1 | 1708392 Closed in the default model.
MAR01765 | 27-hydroxycholesterol + H+ + NADPH + O2 => cholest-5-ene-3beta,7alpha,27-triol + H2O + NADP+ | cytosol | 1.14.13.100 | CYP7B1 | 10588945 Closed in the default model.
MAR01766 | cholest-5-ene-3beta,7alpha,27-triol + NAD+ => 4-cholesten-7alpha,27-diol-3-one + H+ + NADH | cytosol | 1.1.1.181 | HSD3B7 | 12679481, 11067870 Closed in the default model.
MAR01767 | 4-cholesten-7alpha,27-diol-3-one + H+ + NADPH + O2 => 4-cholesten-7alpha,12alpha,27-triol-3-one + H2O + NADP+ | cytosol | 1.14.13.95 | CYP8B1 | 10051404 Closed in the default model.
MAR01768 | 4-cholesten-7alpha,12alpha,27-triol-3-one + H+ + NADPH => 5beta-cholestan-7alpha,12alpha,27-triol-3-one + NADP+ | cytosol | 1.3.1.3 | AKR1D1 | 7508385 Closed in the default model.
MAR01770 | 5beta-cholestan-7alpha,12alpha,27-triol-3-one + H+ + NADPH => 5beta-cholestane-3alpha,7alpha,12alpha,26-tetrol + NADP+ | cytosol | 1.1.1.50 | AKR1C4 | 11158055 Closed in the default model.
MAR01769 | 4-cholesten-7alpha,27-diol-3-one + H+ + NADPH => 5beta-cholestan-7alpha,27-diol-3-one + NADP+ | cytosol | 1.3.1.3 | AKR1D1 | 7508385 Closed in the default model.
MAR01771 | 5beta-cholestan-7alpha,27-diol-3-one + H+ + NADPH => 5beta-cholestane-3alpha,7alpha,26-triol + NADP+ | cytosol | 1.1.1.50 | AKR1C4 | 11158055 Closed in the default model.
MAR01776 | cholesterol + H+ + NADPH + O2 => 25-hydroxycholesterol + H2O + NADP+ | endoplasmic reticulum | 1.14.99.38 | CH25H | 9852097
MAR01777 | 25-hydroxycholesterol + H+ + NADPH + O2 => cholest-5-ene-3beta,7alpha,25-triol + H2O + NADP+ | endoplasmic reticulum | 1.14.13.100 | CYP7B1 | 10588945 Closed in the default model.
Cholest-5-Ene-3Beta, 7Alpha-Diol:NAD+ 3-Oxidoreductase Bile Acid Biosynthesis | 25-hydroxycholesterol + NADP+ => 7alpha-hydroxycholest-4-en-3-one + H+ + NADPH | endoplasmic reticulum | 1.1.1.181 | HSD3B7 | 12679481 Closed in the default model.
MAR01781 | cholesterol + H+ + NADPH + O2 => 20-hydroxycholesterol + H2O + NADP+ | endoplasmic reticulum | 1.14.99.38 | CH25H | 9852097 Closed in the default model.
MAR01783 | 20-hydroxycholesterol + NAD+ => 7alpha-hydroxycholest-4-en-3-one + H+ + NADH | endoplasmic reticulum | 1.1.1.145, 5.3.3.1 | HSD3B1 or HSD3B2 | 11067870, 11454857, 10599696, 1401999 Closed in the default model.
MAR01784 | cholesterol + H+ + NADPH + O2 => 26-hydroxycholesterol + H2O + NADP+ | mitochondria | 1.14.99.38 | CH25H | 9852097 Closed in the default model.
RE2814M | 26-hydroxycholesterol + NAD+ => H+ + NADH + 7alpha-hydroxycholest-4-en-3-one | mitochondria | 3.5.1.14 | - | - Closed in the default model.
MAR01785 | cholesterol + H+ + NADPH + O2 => 26-hydroxycholesterol + H2O + NADP+ | endoplasmic reticulum | 1.14.99.38 | CH25H | 9852097 Closed in the default model.
MAR01787 | 26-hydroxycholesterol + NAD+ => 7alpha-hydroxycholest-4-en-3-one + H+ + NADH | endoplasmic reticulum | - | - | - Closed in the default model.
Oxysterol 7Alpha-Hydroxylase | 26-hydroxycholesterol + H+ + NADPH + O2 => H2O + NADP+ + cholest-5-ene-3beta,7alpha,27-triol | endoplasmic reticulum | - | CYP7B1 | - Closed in the default model.
MAR01786 | cholesterol + H+ + NADPH + O2 => 26-hydroxycholesterol + H2O + NADP+ | cytosol | 1.14.99.38 | CH25H | 9852097
MAR01797 | 26-hydroxycholesterol + H+ + NADPH + O2 => cholest-5-ene-3beta,7alpha,27-triol + H2O + NADP+ | cytosol | 1.14.13.- | CYP2E1 or CYP27A1 | 11181760, 11067870, 11454857 Closed in the default model.
MAR01802 | 5beta-cholestan-3alpha,7alpha,12alpha-triol + H+ + NADPH + O2 => 5beta-cholestane-3alpha,7alpha,12alpha,27-tetraol + H2O + NADP+ | mitochondria | 1.14.13.- | CYP2E1 or CYP27A1 | 9660774, 9660774, 9210654 Closed in the default model.
MAR01810 | 5beta-cholestan-3alpha,7alpha,12alpha-triol + H+ + NADPH + O2 => 5beta-cholestane-3alpha,7alpha,12alpha,25-tetrol + H2O + NADP+ | endoplasmic reticulum | 1.14.13.67 | CYP3A4 | 11454857, 9931427, 10706592 Closed in the default model.
MAR01811 | 5beta-cholestane-3alpha,7alpha,12alpha,25-tetrol + H+ + NADPH + O2 => 5beta-cholestane-3alpha,7alpha,12alpha,24s,25-pentol + H2O + NADP+ | endoplasmic reticulum | 1.14.13.15 | CYP27A1 | 11454857 Closed in the default model.
MAR01813 | 3alpha,7alpha,12alpha,25-tetrahydroxy-5beta-cholestane-24-one + H+ + NADPH => 5beta-cholestane-3alpha,7alpha,12alpha,24s,25-pentol + NADP+ | endoplasmic reticulum | 1.1.1.- | HSD17B14 or HSD3B7 or DHRS2 or HTATIP2 or RDH10 or MDH1B or RDH12 or CBR4 or CTBP1 or RDH13 or BDH2 or HSD11B1L or SDR9C7 or SDR16C5 or HSD11B2 or SDR42E2 or SDR42E1 or WWOX or AKR1C1 or ADH5 or AKR1B10 or HSD17B11 or AKR1C4 or HSD17B8 or AKR1B15 or RDH14 | 9931427, 10706592 Closed in the default model.
MAR01831 | cholate + H2O + NADP+ => 3alpha,12alpha-dihydroxy-5beta-cholanate + H+ + NADPH + O2 | endoplasmic reticulum | 1.14.13.17 | CYP7A1 | 12393855, 11344576 Closed in the default model.
MAR01833 | 3alpha,12alpha-dihydroxy-5beta-cholanate + ATP + CoA => AMP + deoxycholoyl-CoA + PPi | endoplasmic reticulum | 6.2.1.7 | SLC27A5 or SLC27A2 | 6639941 Closed in the default model.
UDP-Glucuronosyltransferase (UGT) ER (deoxycholic acid) | 3alpha,12alpha-dihydroxy-5beta-cholanate + UDP-glucuronate => UDP + Deoxycholic acid-24glucuronide, CDA-24G | endoplasmic reticulum | 2.4.1.17 | UGT2B7 or UGT2A1 | 23756265, 21995321 Closed in the default model.
UDP-Glucuronosyltransferase (UGT) ER (deoxycholic acid) | 3alpha,12alpha-dihydroxy-5beta-cholanate + UDP-glucuronate => UDP + Deoxycholic acid-3glucuronide, CDA-3G | endoplasmic reticulum | 2.4.1.17 | UGT2B7 or UGT2A1 | 23756265, 21995321 Closed in the default model.
MAR01840 | H+ + lithocholate + NADPH + O2 => 3alpha,12alpha-dihydroxy-5beta-cholanate + H2O + NADP+ | endoplasmic reticulum | 1.14.13.95 | CYP8B1 | 11980911 Closed in the default model.
MAR01842 | AMP + H+ + PPi + taurolithocholate <=> ATP + lithocholate + taurine | peroxisome | 6.2.1.-, 2.3.1.65 | BAAT | 11980911, 11980911
MAR01846 | glycolithocholate + PAPS => H+ + PAP + sulfoglycolithocholate | cytosol | 2.8.2.14 | SULT2A1 | -
MAR03908 | cysteine + O2 => 3-sulfinoalanine + 2 H+ | cytosol | 1.13.11.20 | CDO1 | 7524679 Closed in the default model.
MAR03910 | 3-sulfinoalanine + 2 H+ => CO2 + hypotaurine | cytosol | 4.1.1.15, 4.1.1.29 | GAD1 or GAD2 or CSAD | 1516767, 6128735, 6956856 Closed in the default model.
MAR08063 | 2 3-sulfinoalanine + 2 H+ + O2 => 2 L-cysteate | cytosol | - | - | - Closed in the default model.
MAR08065 | H+ + L-cysteate => CO2 + taurine | cytosol | 4.1.1.15, 4.1.1.29 | GAD1 or GAD2 or CSAD | - Closed in the default model.
MAR04679 | cysteamine + O2 => H+ + hypotaurine | cytosol | 1.13.11.19 | ADO | 17153586, 17581819, 3657558 Closed in the default model.
MAR08064 | 2 3-sulfinoalanine + 2 H+ + O2 => 2 L-cysteate | mitochondria | - | - | - Closed in the default model.
Cytochrome P450, Family 46, Subfamily A, Polypeptide 1 | cholesterol + H+ + NADPH + O2 => H2O + NADP+ + 24-hydroxycholesterol | endoplasmic reticulum | - | CYP46A1 | - Closed in the default model.
Oxysterol 7-Alpha-Hydroxylase | H+ + NADPH + O2 + 24-hydroxycholesterol => H2O + NADP+ + cholest-5-ene-3beta,7alpha,24(S)-triol | endoplasmic reticulum | 1.14.13.15 | CYP39A1 | - Closed in the default model.
Steroid Delta-Isomerase | NAD+ + 20-hydroxycholesterol => H+ + NADH + 7alpha-hydroxycholest-4-en-3-one | mitochondria | 5.3.3.1 | HSD3B1 or HSD3B2 | 10599696, 11067870, 11454857, 1401999 Closed in the default model.
3Alpha-Hydroxysteroid 3-Dehydrogenase (Si-Specific) | 5beta-cholestane-3alpha,7alpha-diol + 2 NADP+ => 2 H+ + 2 NADPH + 7alpha-hydroxycholest-4-en-3-one | mitochondria | 1.1.1.50 | - | 11454857 Closed in the default model.
Formation of 7-Ketolithocholate | H+ + NADPH + O2 + Chenodeoxycholate => 2 H2O + NADP+ + 7-Ketolithocholate | cytosol | - | - | 11344576, 6631218
Formation of Ursodeoxycholate | H+ + NADPH + 7-Ketolithocholate => NADP+ + ursodeoxycholate | cytosol | - | - | 11344576, 6631218
Formation of Ursodeoxycholyl Coa | ATP + CoA + ursodeoxycholate => AMP + PPi + Ursodeoxycholyl Coenzyme A | cytosol | - | - | 11344576, 6631218 Closed in the default model.
Ursodeoxycholic acid sulfotransferase | PAPS + ursodeoxycholate => H+ + PAP + Ursodeoxycholic acid 3-sulfate | cytosol | 2.8.2.14 | SULT2A1 | 16949895, 19131563, 25210150
MAR10128 | ATP + CoA + ursodeoxycholate => AMP + PPi + ursodeoxycholoyl-CoA | cytosol | - | - | -
MAR10129 | H2O + ursodeoxycholoyl-CoA => CoA + H+ + ursodeoxycholate | cytosol | - | - | - Closed in the default model.
3-dehydro-chenodehydroxycholic acid formation | H+ + NADPH + O2 + Chenodeoxycholate => 2 H2O + NADP+ + 3-Dehydrochenodeoxychollyc acid; 7oxo-3alpha-hydroxy-5beta-cholan-24-oic acid | cytosol | 1.14.13.97 | CYP3A4 | 15708356, 17263554 Closed in the default model.
UDP-Glucuronosyltransferase (UGT) (cholic acid) | cholate + UDP-glucuronate => UDP + Cholic acid-24glucuronide, CA-24G | endoplasmic reticulum | 2.4.1.17 | UGT2A1 | 10529008, 8244999, 21995321, 23756265 Closed in the default model.
UDP-Glucuronosyltransferase (UGT) cytosolic (chenodeoxycholic acid) | UDP-glucuronate + Chenodeoxycholate => UDP + Chenodeoxycholic acid-24glucuronide, CDCA-24G | cytosol | 2.4.1.17 | UGT2A3 or UGT2A1 or UGT1A3 | 17058234, 23756265, 25210150 Closed in the default model.
UDP-Glucuronosyltransferase (UGT) (chenodeoxycholic acid) | UDP-glucuronate + Chenodeoxycholate => UDP + Chenodeoxycholic acid-24glucuronide, CDCA-24G | endoplasmic reticulum | 2.4.1.17 | UGT2A3 or UGT2A1 or UGT1A3 | 17058234, 23756265, 25210150 Closed in the default model.
UDP-Glucuronosyltransferase (UGT) cytosolic (chenodeoxycholic acid) | UDP-glucuronate + Chenodeoxycholate => UDP + Chenodeoxycholic acid-3glucuronide, CDCA-3G | cytosol | 2.4.1.17 | UGT2A3 or UGT2B7 or UGT2A1 | 17058234, 23756265, 25210150, 16749861, 10529008 Closed in the default model.
UDP-Glucuronosyltransferase (UGT) ER (chenodeoxycholic acid) | UDP-glucuronate + Chenodeoxycholate => UDP + Chenodeoxycholic acid-3glucuronide, CDCA-3G | endoplasmic reticulum | 2.4.1.17 | UGT2A3 or UGT2B7 or UGT2A1 | 17058234, 23756265, 25210150, 16749861, 10529008 Closed in the default model.
Chenodeoxycholic acid 6alpha-hydroxylase | H+ + NADPH + O2 + Chenodeoxycholate => H2O + NADP+ + Hyocholic acid; gamma-Muricholate | cytosol | 1.14.13.97 | CYP3A4 | 10216279, 17263554 Closed in the default model.
UDP-Glucuronosyltransferase (UGT) cytosolic (hyocholic acid) | UDP-glucuronate + Hyocholic acid; gamma-Muricholate => UDP + Hyocholic acid-24glucuronide, HCA-24G | cytosol | 2.4.1.17 | UGT2A3 or UGT2B7 or UGT2A1 | 10529008, 8244999, 21995321, 23756265 Closed in the default model.
UDP-Glucuronosyltransferase (UGT) cytosolic (hyocholic acid) | UDP-glucuronate + Hyocholic acid; gamma-Muricholate => UDP + Hyocholic acid-6glucuronide, HCA-6G | cytosol | 2.4.1.17 | UGT2B4 or UGT2B7 | 10529008, 8244999, 23756265 Closed in the default model.
UDP-Glucuronosyltransferase (UGT) (hyocholic acid) | UDP-glucuronate + Hyocholic acid; gamma-Muricholate => UDP + Hyocholic acid-24glucuronide, HCA-24G | endoplasmic reticulum | 2.4.1.17 | UGT2A3 or UGT2B7 or UGT2A1 | 10529008, 8244999, 21995321, 23756265 Closed in the default model.
UDP-Glucuronosyltransferase (UGT) ER (hyocholic acid) | UDP-glucuronate + Hyocholic acid; gamma-Muricholate => UDP + Hyocholic acid-6glucuronide, HCA-6G | endoplasmic reticulum | 2.4.1.17 | UGT2B4 or UGT2B7 | 10529008, 8244999, 23756265 Closed in the default model.
UDP-Glucuronosyltransferase (UGT) (hyodeoxycholic acid) | UDP-glucuronate + hyodeoxycholate => H+ + UDP + Hyodeoxycholic acid-24glucuronide, HDCA-24G | endoplasmic reticulum | 2.4.1.17 | UGT2A3 or UGT2A1 or UGT1A3 | 10529008, 8244999, 21995321, 23756265 Closed in the default model.
UDP-Glucuronosyltransferase (UGT) ER (hyodeoxycholic acid) | UDP-glucuronate + hyodeoxycholate => H+ + UDP + Hyodeoxycholic acid-6glucuronide, HDCA-6G | endoplasmic reticulum | 2.4.1.17 | UGT2A3 or UGT2B4 or UGT2B7 or UGT2A1 | 10529008, 8244999, 23756265 Closed in the default model.
UDP-Glucuronosyltransferase (UGT) ER (lithocholic acid) | lithocholate + UDP-glucuronate => UDP + Lithocholic acid-24glucuronide, CDCA-24G | endoplasmic reticulum | 2.4.1.17 | UGT2A3 or UGT2B7 or UGT2A1 or UGT1A3 | 17058234, 23756265, 25210150 Closed in the default model.
UDP-Glucuronosyltransferase (UGT) ER (lithocholic acid) | lithocholate + UDP-glucuronate => UDP + Lithocholic acid-3glucuronide, CDCA-3G | endoplasmic reticulum | 2.4.1.17 | UGT2A3 or UGT2B7 or UGT2A1 | 17058234, 23756265, 25210150, 16749861, 10529008, 21995321 Closed in the default model.
Taurodeoxycholic acid sulfotransferase | PAPS + taurodeoxycholate => H+ + PAP + Taurodeoxycholic acid 3-sulfate | cytosol | 2.8.2.14 | SULT2A1 | 16949895, 19131563, 25210150 Closed in the default model.
MAR10080 | ATP + CoA + alpha-muricholic acid => AMP + PPi + alpha-muricholoyl-CoA | cytosol | - | - | 17404808, 19498215 Closed in the default model.
MAR10092 | H2O + alpha-muricholoyl-CoA => CoA + H+ + alpha-muricholic acid | cytosol | - | - | 12810727, 6884990 Closed in the default model.
MAR10094 | ATP + CoA + beta-muricholic acid => AMP + PPi + beta-muricholoyl-CoA | cytosol | 6.2.1.7 | - | 12810727, 6884990 Closed in the default model.
MAR10095 | H2O + beta-muricholoyl-CoA => CoA + H+ + beta-muricholic acid | cytosol | - | - | 12810727, 6884990 Closed in the default model.
MAR10097 | ATP + CoA + omega-muricholic acid => AMP + PPi + omega-muricholoyl-CoA | cytosol | 6.2.1.7 | - | 12810727, 6884990 Closed in the default model.
MAR10098 | H2O + omega-muricholoyl-CoA => CoA + H+ + omega-muricholic acid | cytosol | - | - | 12810727, 6884990 Closed in the default model.
MAR10105 | ATP + CoA + hyocholic acid => AMP + PPi + hyocholoyl-CoA | cytosol | 6.2.1.7 | - | 12810727, 6884990 Closed in the default model.
MAR10106 | H2O + hyocholoyl-CoA => CoA + H+ + hyocholic acid | cytosol | - | - | 12810727, 6884990 Closed in the default model.
MAR10111 | ATP + CoA + dehydrocholic acid => AMP + PPi + dehydrocholoyl-CoA | cytosol | 6.2.1.7 | - | 12810727, 6884990 Closed in the default model.
MAR10112 | H2O + dehydrocholoyl-CoA => CoA + H+ + dehydrocholic acid | cytosol | - | - | 12810727, 6884990 Closed in the default model.